Proline, 4-hydroxyproline uptake and utilization in Paramagnetospirillum magneticum
Subsystem of Magnetospirillum_magneticum_AMB-1_SEED_model (yw595/SEED), a genome-scale metabolic model of Paramagnetospirillum magneticum. It holds 3 reactions and 1 gene.

1. L-Glutamate 5-semialdehyde:NAD+ oxidoreductase, EC 1.5.1.12
   H2O + NAD + L-Glutamate5-semialdehyde ⇌ NADH + L-Glutamate + 2 H+  (cytosol)
   Genes: peg.2208

2. trans-4-Hydroxy-L-proline:NAD+ oxidoreductase, EC 1.5.1.12
   FAD + trans-4-Hydroxy-L-proline ⇌ FADH2 + 3-Hydroxy-L-1-pyrroline-5-carboxylate  (cytosol)
   Genes: peg.2208

3. Proline dehydrogenase, EC 1.5.99.8
   FAD + L-Proline ⇌ FADH2 + 1-Pyrroline-5-carboxylate  (cytosol)
   Genes: peg.2208